One subsystem of Path2Models BMID000000140206, a genome-scale metabolic model of Cytophaga hutchinsonii (strain ATCC 33406 / NCIMB 9469): 6 reactions and 2 genes.
The model assigns no subsystems; reactions are grouped by the KEGG pathway of their KEGG reaction, so a group may be only a fragment of its pathway. Arrows are two-way because the pipeline did not curate directions.

1. 4,5:9,10-diseco-3-hydroxy-5,9,17-trioxoandrosta-1(10),2-diene-4-oate hydrolase ( (2Z,4Z)-2-hydroxyhexa-2,4-dienoate-forming), EC 3.7.1.17
   H2O + 3-Hydroxy-5,9,17-trioxo-4,5:9,10-disecoandrosta-1(10),2-dien-4-oate ⇌ H(+) + 2-Hydroxy-cis-hex-2,4-dienoate + 9,17-dioxo-1,2,3,4,10,19-hexanorandrostan-5-oate  (intracellular)
   Genes: MetaCyc_GJ83_1814_MONOMER
   KEGG R09883

2. 3,4-Dihydroxy-9,10-secoandrosta-1,3,5(10)-triene-9,17-dione:oxygen 4,5-oxidoreductase (decyclizing), EC 1.13.11.25
   H(+) + 3-Hydroxy-5,9,17-trioxo-4,5:9,10-disecoandrosta-1(10),2-dien-4-oate ⇌ 3,4-dihydroxy-9,10-secoandrosta-1,3,5(10)-triene-9,17-dione + dioxygen  (intracellular)
   KEGG R04597

3. 3-hydroxy-9,10-secoandrosta-1,3,5(10)-triene-9,17-dione,FMNH2:oxygen oxidoreductase, EC 1.14.14.12
   H(+) + H2O + 3,4-dihydroxy-9,10-secoandrosta-1,3,5(10)-triene-9,17-dione + flavin mononucleotide ⇌ FMNH2 + dioxygen + 3-hydroxy-9,10-secoandrosta-1,3,5(10)-triene-9,17-dione  (intracellular)
   KEGG R09819

4. R09885
   3-hydroxy-9,10-secoandrosta-1,3,5(10)-triene-9,17-dione ⇌ 9alpha-hydroxyandrosta-1,4-diene-3,17-dione  (intracellular)
   KEGG R09885

5. androsta-1,4-diene-3,17-dione,NADH:oxygen oxidoreductase (9alpha-hydroxylating), EC 1.14.13.142
   H2O + 9alpha-hydroxyandrosta-1,4-diene-3,17-dione + NAD(+) ⇌ H(+) + NADH(2-) + androsta-1,4-diene-3,17-dione + dioxygen  (intracellular)
   Genes: MetaCyc_GJ83_1562_MONOMER
   KEGG R09860

6. androstenedione:acceptor Delta1-oxidoreductase, EC 1.3.99.4
   androstenedione + an oxidized electron acceptor ⇌ AH2 + androsta-1,4-diene-3,17-dione  (intracellular)
   KEGG R09884

Subsystem: Steroid degradation